Chloroalkane and chloroalkene degradation in Lactobacillus helveticus R0052
Subsystem of Lactobacillus helveticus R0052 (Tjmoutinho/Lactobacillus), a genome-scale metabolic model of Lactobacillus helveticus R0052. It holds 3 reactions and 3 genes.
The model file names no subsystems; reactions are grouped by the subsystem or pathway that their identifiers have in BiGG, VMH, KEGG or MetaCyc, so a group may be only a fragment of its pathway.

reaction | equation | compartment | EC | gene rule | PMID
trans-3-Chloro-2-propene-1-ol:NAD+ oxidoreductase | NAD + trans-3-Chloro-2-propene-1-ol ⇌ NADH + H+ + 3-Chloroallyl aldehyde | cytosol | 1.1.1.1 | 880633_._7_._peg_._1152 or 880633_._7_._peg_._459 | -
cis-3-Chloro-2-propene-1-ol:NAD+ oxidoreductase | NAD + cis-3-Chloro-2-propene-1-ol ⇌ NADH + H+ + cis-3-Chloroallyl aldehyde | cytosol | 1.1.1.1 | 880633_._7_._peg_._1152 or 880633_._7_._peg_._459 | -
dichloromethane chloride-lyase (adding H2O; chloride-hydrolysing; formaldehyde-forming) | H2O + Dichloromethane ⇌ Formaldehyde + 2 H+ + 2 Cl- | cytosol | 4.5.1.3 | 880633_._7_._peg_._653 | -